SRR9220395.asm1 (Gibbons-Lab/2021_microbiome_course_data): Oxidative Phosphorylation
Organism: an organism or community that the file does not name
19 reactions and 23 genes.
The model file names no subsystems; reactions are grouped by the subsystem or pathway that their identifiers have in BiGG, VMH, KEGG or MetaCyc, so a group may be only a fragment of its pathway.

reaction | equation | compartment | EC | gene rule | PMID
ATPS4rpp: ATP synthase (four protons for one ATP) (periplasm) | ADP [cytosol] + 4 H+ [periplasm] + Phosphate [cytosol] <-> ATP [cytosol] + H2O [cytosol] + 3 H+ [cytosol] | several | 3.6.3.14 | (k141_121_2 and k141_121_3 and k141_121_8) or (k141_121_2 and k141_121_3 and k141_121_7 and k141_121_8) or (k141_121_2 and k141_121_3 and k141_121_4 and k141_121_7 and k141_121_8) | -
CA2abc: Calcium transport via ABC system | ATP [cytosol] + Calcium [extracellular space] + H2O [cytosol] -> ADP [cytosol] + Calcium [cytosol] + H+ [cytosol] + Phosphate [cytosol] | several | 3.6.3.8 | k141_109_7 or k141_203_135 | -
CYTBD: Cytochrome oxidase bd (ubiquinol-8: 2 protons) | 2 H+ [cytosol] + 0.5 O2 [cytosol] + Ubiquinol-8 [cytosol] -> H2O [cytosol] + 2 H+ [extracellular space] + Ubiquinone-8 [cytosol] | several | - | k141_100_16 | -
CYTCAA3pp: Cytochrome c oxidase aa3  2 protons1 electron    periplasm | 2 Ferrocytochrome c C42H53FeN8O6S2 [cytosol] + 2 H+ [cytosol] + 0.5 O2 [cytosol] -> 2 Ferricytochrome c C42H52FeN8O6S2 [cytosol] + H2O [cytosol] + 2 H+ [periplasm] | several | - | - | -
G3PD5: Glycerol-3-phosphate dehydrogenase (ubiquinone-8) | Glycerol 3-phosphate + Ubiquinone-8 -> Dihydroxyacetone phosphate + Ubiquinol-8 | cytosol | - | k141_109_75 | -
L_LACD2: L-Lactate dehydrogenase (ubiquinone) | L-Lactate + Ubiquinone-8 -> Pyruvate + Ubiquinol-8 | cytosol | 1.1.2.3 | k141_197_56 | -
POX: Pyruvate oxidase | H2O + Pyruvate + Ubiquinone-8 -> Acetate + CO2 + Ubiquinol-8 | cytosol | - | k141_155_5 | -
NADH5: NADH dehydrogenase (ubiquinone-8 ) | H+ + NADH + Ubiquinone-8 -> NAD+ + Ubiquinol-8 | cytosol | - | k141_109_72 | -
NADPHQR2: NADPH Quinone Reductase (Ubiquinone-8) | H+ + NADPH + Ubiquinone-8 -> NADP+ + Ubiquinol-8 | cytosol | - | k141_57_69 | -
NADTRHD: NAD transhydrogenase | NAD+ + NADPH -> NADH + NADP+ | cytosol | 1.6.1.1, 1.6.1.2, 1.6.1.3 | k141_135_33 | -
NTRIR2x: Nitrite Reductase (NADH) | 5 H+ + 3 NADH + Nitrite -> 2 H2O + 3 NAD+ + Ammonium | cytosol | 1.7.1.15, 1.7.1.4 | k141_109_72 or k141_182_22 or k141_197_16 | -
SUCD4: Succinate dehyrdogenase | FADH2 + Ubiquinone-8 -> FAD + Ubiquinol-8 | cytosol | - | k141_135_16 | -
SUCDi: Succinate dehydrogenase (irreversible) | Ubiquinone-8 + Succinate -> Fumarate + Ubiquinol-8 | cytosol | - | k141_135_16 | -
TETDHpp2: Tetrathionate Dehydrogenase Demethylmenaquinol 8 periplasm | 2-Demethylmenaquinol 8 [cytosol] + Tetrathionate [periplasm] -> 2-Demethylmenaquinone 8 [cytosol] + 2 H+ [periplasm] + 2 Thiosulfate [periplasm] | several | - | - | -
TRDR: Thioredoxin reductase (NADPH) | H+ + NADPH + Oxidized thioredoxin -> NADP+ + Reduced thioredoxin | cytosol | 1.6.4.5, 1.8.1.9 | k141_124_9 or k141_173_5 or k141_199_50 or k141_57_58 or (k141_124_9 and k141_173_5) or (k141_124_9 and k141_57_58) | -
CYTBD2pp: Cytochrome oxidase bd (menaquinol-8: 2 protons) (periplasm) | 2 H+ [cytosol] + Menaquinol 8 [cytosol] + 0.5 O2 [cytosol] -> H2O [cytosol] + 2 H+ [periplasm] + Menaquinone 8 [cytosol] | several | - | k141_166_28 and k141_203_52 | -
G3PD6: Glycerol-3-phosphate dehydrogenase (menaquinone-8) | Glycerol 3-phosphate + Menaquinone 8 -> Dihydroxyacetone phosphate + Menaquinol 8 | cytosol | - | k141_109_75 | -
QMO3: Quinol monooxygenase (menaquinol 8) | Menaquinol 8 + 2 O2 -> 2 H+ + Menaquinone 8 + 2 Superoxide anion | cytosol | - | - | -
L_LACD3: L-Lactate dehydrogenase (menaquinone) | L-Lactate + Menaquinone 8 -> Menaquinol 8 + Pyruvate | cytosol | 1.1.2.3 | k141_197_56 | -